One subsystem of Gut microbiome atlas model msp_0621, a genome-scale metabolic model of Intestinibacter bartlettii (metagenomic species pangenome msp_0621): 17 reactions.
The model file names no subsystems; reactions are grouped by the subsystem or pathway that their identifiers have in BiGG, VMH, KEGG or MetaCyc, so a group may be only a fragment of its pathway.

reaction | equation | compartment | EC | gene rule | PMID
UDPglucose 4-epimerase | UDP-glucose ⇌ UDP-galactose | cytosol | 5.1.3.2 | - | -
Galactosylglycerol galactohydrolase | H2O + Galactosylglycerol → Glycerol + Galactose | cytosol | 3.2.1.22 | - | -
1-alpha-D-Galactosyl-myo-inositol galactohydrolase | H2O + Galactinol → Galactose + L-Inositol | cytosol | 3.2.1.22 | - | -
Epimelibiose galactohydrolase | H2O + Epimelibiose → Galactose + D-Mannose | cytosol | 3.2.1.22 | - | -
Melibiitol galactohydrolase | H2O + Melibiitol → Galactose + Sorbitol | cytosol | 3.2.1.22 | - | -
ATP:D-tagatose-6-phosphate 1-phosphotransferase | ATP + D-Tagatose 6-phosphate → ADP + D-Tagatose 1,6-biphosphate | cytosol | 2.7.1.11, 2.7.1.144, 2.7.1.145, 2.7.1.56 | - | -
D-Tagatose 1,6-bisphosphate triosephosphate lyase | D-Tagatose 1,6-biphosphate ⇌ Glycerone-phosphate + Glyceraldehyde3-phosphate | cytosol | 4.1.2.40 | - | -
ITP:D-Tagatose 6-phosphate 1-phosphotransferase | ITP + D-Tagatose 6-phosphate ⇌ IDP + D-Tagatose 1,6-biphosphate | cytosol | 2.7.1.11 | - | -
CTP:D-Tagatose 6-phosphate 1-phosphotransferase | CTP + D-Tagatose 6-phosphate → CDP + D-Tagatose 1,6-biphosphate | cytosol | 2.7.1.11 | - | -
UTP:D-Tagatose 6-phosphate 1-phosphotransferase | UTP + D-Tagatose 6-phosphate → UDP + D-Tagatose 1,6-biphosphate | cytosol | 2.7.1.11 | - | -
a-galactosidase (stachyose) | H2O + Stachyose → Galactose + Melitose | cytosol | 3.2.1.22 | - | -
Raffinose galactohydrolase | H2O + Melitose → Sucrose + Galactose | cytosol | 3.2.1.22 | - | -
alpha-D-Glucoside glucohydrolase | H2O + Sucrose → D-Glucose + D-Fructose | cytosol | 3.2.1.20, 3.2.1.26, 3.2.1.48 | - | -
Raffinose fructohydrolase | H2O + Melitose → D-Fructose + Melibiose | cytosol | 3.2.1.26 | - | -
alpha-D-Glucoside glucohydrolase | H2O + Melibiose → D-Glucose + Galactose | cytosol | 3.2.1.20, 3.2.1.22 | - | -
Stachyose fructohydrolase | H2O + Stachyose → D-Fructose + Manninotriose | cytosol | 3.2.1.26 | - | -
rxn03838 | H2O + Manninotriose → Galactose + Melibiose | cytosol | 3.2.1.22 | - | -

Subsystem: Galactose metabolism